# Metabolic pathways - Acinetobacter sp. AS23 (part 1 of 4)
KEGG pathway aasz01100
Organism: Acinetobacter sp. AS23 (Prokaryotes > Bacteria > other Gammaproteobacteria > Acinetobacter)
Genes are placed on KEGG's reference pathway by orthology. The organism may not use every step.
Only part of this genome's gene assignments is listed here.
Class: Pathway map

## beta-Oxidation (module M00087, complete in this genome)
1) Palmitoyl-CoA <=> trans-Hexadec-2-enoyl-CoA. Reaction R01279.
2) trans-Hexadec-2-enoyl-CoA <=> (S)-3-Hydroxyhexadecanoyl-CoA. (S)-3-Hydroxyhexadecanoyl-CoA <=> trans-Hexadec-2-enoyl-CoA + H2O (R04738, EC 4.2.1.17). Catalysed by 3-hydroxyacyl-CoA dehydrogenase / enoyl-CoA hydratase / 3-hydroxybutyryl-CoA epimerase / enoyl-CoA isomerase: fadB (K6I41_17450).
3) (S)-3-Hydroxyhexadecanoyl-CoA <=> 3-Oxopalmitoyl-CoA. (S)-3-Hydroxyhexadecanoyl-CoA + NAD+ <=> 3-Oxopalmitoyl-CoA + NADH + H+ (R04737, EC 1.1.1.35). Catalysed by 3-hydroxyacyl-CoA dehydrogenase / enoyl-CoA hydratase / 3-hydroxybutyryl-CoA epimerase / enoyl-CoA isomerase: fadB.
4) 3-Oxopalmitoyl-CoA <=> Tetradecanoyl-CoA + Acetyl-CoA. Tetradecanoyl-CoA + Acetyl-CoA <=> CoA + 3-Oxopalmitoyl-CoA (R03991, EC 2.3.1.16). Catalysed by acetyl-CoA acyltransferase: fadA (K6I41_17455).
5) Tetradecanoyl-CoA <=> trans-Tetradec-2-enoyl-CoA. Reaction R03990.
6) trans-Tetradec-2-enoyl-CoA <=> (S)-3-Hydroxytetradecanoyl-CoA. (S)-3-Hydroxytetradecanoyl-CoA <=> trans-Tetradec-2-enoyl-CoA + H2O (R04740, EC 4.2.1.17). Catalysed by 3-hydroxyacyl-CoA dehydrogenase / enoyl-CoA hydratase / 3-hydroxybutyryl-CoA epimerase / enoyl-CoA isomerase: fadB.
7) (S)-3-Hydroxytetradecanoyl-CoA <=> 3-Oxotetradecanoyl-CoA. (S)-3-Hydroxytetradecanoyl-CoA + NAD+ <=> 3-Oxotetradecanoyl-CoA + NADH (R04739, EC 1.1.1.35). Catalysed by 3-hydroxyacyl-CoA dehydrogenase / enoyl-CoA hydratase / 3-hydroxybutyryl-CoA epimerase / enoyl-CoA isomerase: fadB.
8) 3-Oxotetradecanoyl-CoA <=> Lauroyl-CoA + Acetyl-CoA. Lauroyl-CoA + Acetyl-CoA <=> CoA + 3-Oxotetradecanoyl-CoA (R03858, EC 2.3.1.16). Catalysed by acetyl-CoA acyltransferase: fadA.
9) Lauroyl-CoA <=> 2-trans-Dodecenoyl-CoA. Reaction R03857.
10) 2-trans-Dodecenoyl-CoA <=> (S)-3-Hydroxydodecanoyl-CoA. (S)-3-Hydroxydodecanoyl-CoA <=> 2-trans-Dodecenoyl-CoA + H2O (R04170, EC 4.2.1.17). Catalysed by 3-hydroxyacyl-CoA dehydrogenase / enoyl-CoA hydratase / 3-hydroxybutyryl-CoA epimerase / enoyl-CoA isomerase: fadB.
11) (S)-3-Hydroxydodecanoyl-CoA <=> 3-Oxododecanoyl-CoA. (S)-3-Hydroxydodecanoyl-CoA + NAD+ <=> 3-Oxododecanoyl-CoA + NADH + H+ (R04741, EC 1.1.1.35). Catalysed by 3-hydroxyacyl-CoA dehydrogenase / enoyl-CoA hydratase / 3-hydroxybutyryl-CoA epimerase / enoyl-CoA isomerase: fadB.
12) 3-Oxododecanoyl-CoA <=> Decanoyl-CoA + Acetyl-CoA. Decanoyl-CoA + Acetyl-CoA <=> CoA + 3-Oxododecanoyl-CoA (R04742, EC 2.3.1.16). Catalysed by acetyl-CoA acyltransferase: fadA.
13) Decanoyl-CoA <=> trans-Dec-2-enoyl-CoA. Reaction R04754.
14) trans-Dec-2-enoyl-CoA <=> (S)-Hydroxydecanoyl-CoA. (S)-Hydroxydecanoyl-CoA <=> trans-Dec-2-enoyl-CoA + H2O (R04744, EC 4.2.1.17). Catalysed by 3-hydroxyacyl-CoA dehydrogenase / enoyl-CoA hydratase / 3-hydroxybutyryl-CoA epimerase / enoyl-CoA isomerase: fadB.
15) (S)-Hydroxydecanoyl-CoA <=> 3-Oxodecanoyl-CoA. Reaction R04743.
16) 3-Oxodecanoyl-CoA <=> Octanoyl-CoA + Acetyl-CoA. Octanoyl-CoA + Acetyl-CoA <=> CoA + 3-Oxodecanoyl-CoA (R03778, EC 2.3.1.16). Catalysed by acetyl-CoA acyltransferase: fadA.
17) Octanoyl-CoA <=> trans-Oct-2-enoyl-CoA. Reaction R03777.
18) trans-Oct-2-enoyl-CoA <=> (S)-3-Hydroxyoctanoyl-CoA. (S)-3-Hydroxyoctanoyl-CoA <=> trans-Oct-2-enoyl-CoA + H2O (R04746, EC 4.2.1.17). Catalysed by 3-hydroxyacyl-CoA dehydrogenase / enoyl-CoA hydratase / 3-hydroxybutyryl-CoA epimerase / enoyl-CoA isomerase: fadB.
19) (S)-3-Hydroxyoctanoyl-CoA <=> 3-Oxooctanoyl-CoA. (S)-3-Hydroxyoctanoyl-CoA + NAD+ <=> 3-Oxooctanoyl-CoA + NADH + H+ (R04745, EC 1.1.1.35). Catalysed by 3-hydroxyacyl-CoA dehydrogenase / enoyl-CoA hydratase / 3-hydroxybutyryl-CoA epimerase / enoyl-CoA isomerase: fadB.
20) 3-Oxooctanoyl-CoA <=> Hexanoyl-CoA + Acetyl-CoA. Hexanoyl-CoA + Acetyl-CoA <=> CoA + 3-Oxooctanoyl-CoA (R04747, EC 2.3.1.16). Catalysed by acetyl-CoA acyltransferase: fadA.
21) Hexanoyl-CoA <=> trans-Hex-2-enoyl-CoA. Reaction R04751.
22) trans-Hex-2-enoyl-CoA <=> (S)-Hydroxyhexanoyl-CoA. (S)-Hydroxyhexanoyl-CoA <=> trans-Hex-2-enoyl-CoA + H2O (R04749, EC 4.2.1.17). Catalysed by 3-hydroxyacyl-CoA dehydrogenase / enoyl-CoA hydratase / 3-hydroxybutyryl-CoA epimerase / enoyl-CoA isomerase: fadB.
23) (S)-Hydroxyhexanoyl-CoA <=> 3-Oxohexanoyl-CoA. (S)-Hydroxyhexanoyl-CoA + NAD+ <=> 3-Oxohexanoyl-CoA + NADH + H+ (R04748, EC 1.1.1.35). Catalysed by 3-hydroxyacyl-CoA dehydrogenase / enoyl-CoA hydratase / 3-hydroxybutyryl-CoA epimerase / enoyl-CoA isomerase: fadB.
24) 3-Oxohexanoyl-CoA <=> Butanoyl-CoA + Acetyl-CoA. Acetyl-CoA + Butanoyl-CoA <=> CoA + 3-Oxohexanoyl-CoA (R01177, EC 2.3.1.16). Catalysed by acetyl-CoA acyltransferase: fadA.
25) Butanoyl-CoA <=> Crotonoyl-CoA. Reaction R01175.
26) Crotonoyl-CoA <=> (S)-3-Hydroxybutanoyl-CoA. (S)-3-Hydroxybutanoyl-CoA <=> Crotonoyl-CoA + H2O (R03026, EC 4.2.1.17). Catalysed by 3-hydroxyacyl-CoA dehydrogenase / enoyl-CoA hydratase / 3-hydroxybutyryl-CoA epimerase / enoyl-CoA isomerase: fadB.
27) (S)-3-Hydroxybutanoyl-CoA <=> Acetoacetyl-CoA. (S)-3-Hydroxybutanoyl-CoA + NAD+ <=> Acetoacetyl-CoA + NADH + H+ (R01975, EC 1.1.1.35). Catalysed by 3-hydroxyacyl-CoA dehydrogenase / enoyl-CoA hydratase / 3-hydroxybutyryl-CoA epimerase / enoyl-CoA isomerase: fadB.
28) Acetoacetyl-CoA <=> Acetyl-CoA. 2 Acetyl-CoA <=> CoA + Acetoacetyl-CoA (R00238, EC 2.3.1.16). Catalysed by acetyl-CoA acyltransferase: fadA.

## De novo purine biosynthesis, PRPP + glutamine => IMP (module M00048, complete in this genome)
1) 5-Phospho-alpha-D-ribose 1-diphosphate + L-Glutamine <=> 5-Phosphoribosylamine. 5-Phosphoribosylamine + Diphosphate + L-Glutamate <=> L-Glutamine + 5-Phospho-alpha-D-ribose 1-diphosphate + H2O (R01072, EC 2.4.2.14). Catalysed by amidophosphoribosyltransferase: purF (K6I41_05965).
2) 5-Phosphoribosylamine <=> 5'-Phosphoribosylglycinamide. ATP + 5-Phosphoribosylamine + Glycine <=> ADP + Orthophosphate + 5'-Phosphoribosylglycinamide (R04144, EC 6.3.4.13). Catalysed by phosphoribosylamine---glycine ligase: purD (K6I41_06335).
3) 5'-Phosphoribosylglycinamide <=> 5'-Phosphoribosyl-N-formylglycinamide. Reaction R04325 or R06974.
4) 5'-Phosphoribosyl-N-formylglycinamide <=> 2-(Formamido)-N1-(5'-phosphoribosyl)acetamidine. ATP + 5'-Phosphoribosyl-N-formylglycinamide + L-Glutamine + H2O <=> ADP + Orthophosphate + 2-(Formamido)-N1-(5'-phosphoribosyl)acetamidine + L-Glutamate (R04463, EC 6.3.5.3). Catalysed by phosphoribosylformylglycinamidine synthase: purL (K6I41_04555).
5) 2-(Formamido)-N1-(5'-phosphoribosyl)acetamidine <=> Aminoimidazole ribotide. ATP + 2-(Formamido)-N1-(5'-phosphoribosyl)acetamidine <=> ADP + Orthophosphate + Aminoimidazole ribotide (R04208, EC 6.3.3.1). Catalysed by phosphoribosylformylglycinamidine cyclo-ligase: purM (K6I41_04450).
6) Aminoimidazole ribotide <=> 5-Carboxyamino-1-(5-phospho-D-ribosyl)imidazole. Reaction R07404.
7) 5-Carboxyamino-1-(5-phospho-D-ribosyl)imidazole <=> 1-(5-Phospho-D-ribosyl)-5-amino-4-imidazolecarboxylate. Reaction R07405.
8) 1-(5-Phospho-D-ribosyl)-5-amino-4-imidazolecarboxylate <=> 1-(5'-Phosphoribosyl)-5-amino-4-(N-succinocarboxamide)-imidazole. ATP + 1-(5-Phospho-D-ribosyl)-5-amino-4-imidazolecarboxylate + L-Aspartate <=> ADP + Orthophosphate + 1-(5'-Phosphoribosyl)-5-amino-4-(N-succinocarboxamide)-imidazole (R04591, EC 6.3.2.6). Catalysed by phosphoribosylaminoimidazole-succinocarboxamide synthase: K6I41_00290.
9) 1-(5'-Phosphoribosyl)-5-amino-4-(N-succinocarboxamide)-imidazole <=> 1-(5'-Phosphoribosyl)-5-amino-4-imidazolecarboxamide. 1-(5'-Phosphoribosyl)-5-amino-4-(N-succinocarboxamide)-imidazole <=> Fumarate + 1-(5'-Phosphoribosyl)-5-amino-4-imidazolecarboxamide (R04559, EC 4.3.2.2). Catalysed by adenylosuccinate lyase: purB (K6I41_05115).
10) 1-(5'-Phosphoribosyl)-5-amino-4-imidazolecarboxamide <=> 1-(5'-Phosphoribosyl)-5-formamido-4-imidazolecarboxamide. 10-Formyltetrahydrofolate + 1-(5'-Phosphoribosyl)-5-amino-4-imidazolecarboxamide <=> Tetrahydrofolate + 1-(5'-Phosphoribosyl)-5-formamido-4-imidazolecarboxamide (R04560, EC 2.1.2.3). Catalysed by phosphoribosylaminoimidazolecarboxamide formyltransferase / IMP cyclohydrolase: purH (K6I41_06340).
11) 1-(5'-Phosphoribosyl)-5-formamido-4-imidazolecarboxamide <=> IMP. IMP + H2O <=> 1-(5'-Phosphoribosyl)-5-formamido-4-imidazolecarboxamide (R01127, EC 3.5.4.10). Catalysed by phosphoribosylaminoimidazolecarboxamide formyltransferase / IMP cyclohydrolase: purH.

## Lysine biosynthesis, succinyl-DAP pathway, aspartate => lysine (module M00016, complete in this genome)
1) L-Aspartate <=> 4-Phospho-L-aspartate. Reaction R00480.
2) 4-Phospho-L-aspartate <=> L-Aspartate 4-semialdehyde. L-Aspartate 4-semialdehyde + Orthophosphate + NADP+ <=> 4-Phospho-L-aspartate + NADPH + H+ (R02291, EC 1.2.1.11). Catalysed by aspartate-semialdehyde dehydrogenase: asd (K6I41_16810).
3) L-Aspartate 4-semialdehyde <=> (2S,4S)-4-Hydroxy-2,3,4,5-tetrahydrodipicolinate. Reaction R10147.
4) (2S,4S)-4-Hydroxy-2,3,4,5-tetrahydrodipicolinate <=> 2,3,4,5-Tetrahydrodipicolinate. 2,3,4,5-Tetrahydrodipicolinate + NAD+ + H2O <=> (2S,4S)-4-Hydroxy-2,3,4,5-tetrahydrodipicolinate + NADH + H+ (R04198, EC 1.17.1.8). Catalysed by 4-hydroxy-tetrahydrodipicolinate reductase: dapB (K6I41_00185). Alternatively: 2,3,4,5-Tetrahydrodipicolinate + NADP+ + H2O <=> (2S,4S)-4-Hydroxy-2,3,4,5-tetrahydrodipicolinate + NADPH + H+ (R04199, EC 1.17.1.8). Catalysed by 4-hydroxy-tetrahydrodipicolinate reductase: dapB.
5) 2,3,4,5-Tetrahydrodipicolinate <=> N-Succinyl-2-L-amino-6-oxoheptanedioate. Succinyl-CoA + 2,3,4,5-Tetrahydrodipicolinate + H2O <=> CoA + N-Succinyl-2-L-amino-6-oxoheptanedioate (R04365, EC 2.3.1.117). Catalysed by 2,3,4,5-tetrahydropyridine-2,6-dicarboxylate N-succinyltransferase: dapD (K6I41_04625).
6) N-Succinyl-2-L-amino-6-oxoheptanedioate <=> N-Succinyl-LL-2,6-diaminoheptanedioate. Reaction R04475.
7) N-Succinyl-LL-2,6-diaminoheptanedioate <=> LL-2,6-Diaminoheptanedioate. N-Succinyl-LL-2,6-diaminoheptanedioate + H2O <=> Succinate + LL-2,6-Diaminoheptanedioate (R02734, EC 3.5.1.18). Catalysed by succinyl-diaminopimelate desuccinylase: dapE (K6I41_03285).
8) LL-2,6-Diaminoheptanedioate <=> meso-2,6-Diaminoheptanedioate (R02735, EC 5.1.1.7). Catalysed by diaminopimelate epimerase: dapF (K6I41_04305).
9) meso-2,6-Diaminoheptanedioate <=> L-Lysine. Reaction R00451.

## Methylcitrate cycle (module M00982, complete in this genome)
1) Oxaloacetate + Propanoyl-CoA <=> 2-Methylcitrate. 2-Methylcitrate + CoA <=> Propanoyl-CoA + Oxaloacetate + H2O (R00931, EC 2.3.3.5). Catalysed by 2-methylcitrate synthase: prpC (K6I41_18550).
2) 2-Methylcitrate <=> 2-Methyl-trans-aconitate. 2-Methylcitrate <=> 2-Methyl-trans-aconitate + H2O (R11263, EC 4.2.1.117). Catalysed by 2-methylcitrate dehydratase (2-methyl-trans-aconitate forming): acnD (K6I41_18545).
3) 2-Methyl-trans-aconitate <=> (Z)-But-2-ene-1,2,3-tricarboxylate (R11264, EC 5.3.3.-). Catalysed by 2-methylaconitate isomerase: prpF (K6I41_03585).
4) (Z)-But-2-ene-1,2,3-tricarboxylate <=> (2S,3R)-3-Hydroxybutane-1,2,3-tricarboxylate. Reaction R04425.
5) (2S,3R)-3-Hydroxybutane-1,2,3-tricarboxylate <=> Succinate. (2S,3R)-3-Hydroxybutane-1,2,3-tricarboxylate <=> Pyruvate + Succinate (R00409, EC 4.1.3.30). Catalysed by methylisocitrate lyase: prpB (K6I41_18555).
6) Succinate <=> Fumarate. Quinone + Succinate <=> Hydroquinone + Fumarate (R02164, EC 1.3.5.1). Catalysed by succinate dehydrogenase flavoprotein subunit: sdhA (K6I41_03890); succinate dehydrogenase membrane anchor subunit: sdhD (K6I41_03885).
7) Fumarate <=> (S)-Malate. (S)-Malate <=> Fumarate + H2O (R01082, EC 4.2.1.2). Catalysed by fumarate hydratase, class II: fumC (K6I41_07345).
8) (S)-Malate <=> Oxaloacetate. Reaction R00342 or R00361.

## Pimeloyl-ACP biosynthesis, BioC-BioH pathway, malonyl-ACP => pimeloyl-ACP (module M00572, complete in this genome)
1) Malonyl-[acyl-carrier protein] <=> Malonyl-[acp] methyl ester. S-Adenosyl-L-methionine + Malonyl-[acyl-carrier protein] <=> S-Adenosyl-L-homocysteine + Malonyl-[acp] methyl ester (R09543, EC 2.1.1.197). Catalysed by malonyl-CoA O-methyltransferase: bioC (K6I41_15155).
2) Malonyl-[acp] methyl ester <=> 3-Ketoglutaryl-[acp] methyl ester. Malonyl-[acp] methyl ester + Malonyl-[acyl-carrier protein] <=> 3-Ketoglutaryl-[acp] methyl ester + CO2 + Acyl-carrier protein (R10115, EC 2.3.1.41). Catalysed by 3-oxoacyl-[acyl-carrier-protein] synthase I: K6I41_18515.
3) 3-Ketoglutaryl-[acp] methyl ester <=> 3-Hydroxyglutaryl-[acp] methyl ester. Reaction R10116.
4) 3-Hydroxyglutaryl-[acp] methyl ester <=> Enoylglutaryl-[acp] methyl ester. Reaction R10117.
5) Enoylglutaryl-[acp] methyl ester <=> Glutaryl-[acp] methyl ester. Enoylglutaryl-[acp] methyl ester + NADPH + H+ <=> Glutaryl-[acp] methyl ester + NADP+ (R10118, EC 1.3.1.10). Catalysed by enoyl-[acyl-carrier protein] reductase I: K6I41_16285.
6) Glutaryl-[acp] methyl ester <=> 3-Ketopimeloyl-[acp] methyl ester. Glutaryl-[acp] methyl ester + Malonyl-[acyl-carrier protein] <=> 3-Ketopimeloyl-[acp] methyl ester + CO2 + Acyl-carrier protein (R10119, EC 2.3.1.41). Catalysed by 3-oxoacyl-[acyl-carrier-protein] synthase I: K6I41_18515.
7) 3-Ketopimeloyl-[acp] methyl ester <=> 3-Hydroxypimeloyl-[acp] methyl ester. Reaction R10120.
8) 3-Hydroxypimeloyl-[acp] methyl ester <=> Enoylpimeloyl-[acp] methyl ester. Reaction R10121.
9) Enoylpimeloyl-[acp] methyl ester <=> Pimeloyl-[acyl-carrier protein] methyl ester. Enoylpimeloyl-[acp] methyl ester + NADPH + H+ <=> Pimeloyl-[acyl-carrier protein] methyl ester + NADP+ (R10122, EC 1.3.1.10). Catalysed by enoyl-[acyl-carrier protein] reductase I: K6I41_16285.
10) Pimeloyl-[acyl-carrier protein] methyl ester <=> Pimeloyl-[acyl-carrier protein]. Reaction R09725.

## Citrate cycle, first carbon oxidation, oxaloacetate => 2-oxoglutarate (module M00010, complete in this genome)
1) Oxaloacetate + Acetyl-CoA <=> Citrate. Citrate + CoA <=> Acetyl-CoA + H2O + Oxaloacetate (R00351, EC 2.3.3.1, 2.3.3.5). Catalysed by citrate synthase: gltA (K6I41_03875); 2-methylcitrate synthase: prpC.
2) Citrate <=> Isocitrate. Reaction R01325 then R01900 or R01324.
3) Isocitrate <=> 2-Oxoglutarate. Isocitrate + NADP+ <=> Oxalosuccinate + NADPH + H+ (R01899, EC 1.1.1.42). Catalysed by isocitrate dehydrogenase: K6I41_04920. Then: Oxalosuccinate <=> 2-Oxoglutarate + CO2 (R00268, EC 1.1.1.42). Catalysed by isocitrate dehydrogenase: K6I41_04920. Alternatively: Isocitrate + NADP+ <=> 2-Oxoglutarate + CO2 + NADPH + H+ (R00267, EC 1.1.1.42). Catalysed by isocitrate dehydrogenase: K6I41_04920.

## Citrate cycle, second carbon oxidation, 2-oxoglutarate => oxaloacetate (module M00011, complete in this genome)
1) 2-Oxoglutarate + Enzyme N6-(lipoyl)lysine => [Dihydrolipoyllysine-residue succinyltransferase] S-succinyldihydrolipoyllysine. Reaction R00621 then R03316 or R01700.
2) [Dihydrolipoyllysine-residue succinyltransferase] S-succinyldihydrolipoyllysine => Succinyl-CoA + Enzyme N6-(dihydrolipoyl)lysine. Succinyl-CoA + Enzyme N6-(dihydrolipoyl)lysine <=> CoA + [Dihydrolipoyllysine-residue succinyltransferase] S-succinyldihydrolipoyllysine (R02570, EC 2.3.1.61). Catalysed by 2-oxoglutarate dehydrogenase E2 component (dihydrolipoamide succinyltransferase): odhB (K6I41_03915).
3) Enzyme N6-(dihydrolipoyl)lysine <=> Enzyme N6-(lipoyl)lysine. Enzyme N6-(dihydrolipoyl)lysine + NAD+ <=> Enzyme N6-(lipoyl)lysine + NADH + H+ (R07618, EC 1.8.1.4). Catalysed by dihydrolipoyl dehydrogenase: K6I41_02670.
4) Succinyl-CoA <=> Succinate. ATP + Succinate + CoA <=> ADP + Orthophosphate + Succinyl-CoA (R00405, EC 6.2.1.5). Catalysed by succinyl-CoA synthetase alpha subunit: sucD (K6I41_03930); succinyl-CoA synthetase beta subunit: sucC (K6I41_03925).
5) Succinate <=> Fumarate. Reaction R02164 (sdhA, sdhD), as in step 6 of module M00982.
6) Fumarate <=> (S)-Malate. Reaction R01082 (fumC), as in step 7 of module M00982.
7) (S)-Malate <=> Oxaloacetate. Reaction R00342 or R00361.

## Gluconeogenesis, oxaloacetate => fructose-6P (module M00003, complete in this genome)
1) Oxaloacetate <=> Phosphoenolpyruvate. Reaction R00431 or R00726 or R00341.
2) Phosphoenolpyruvate <=> 2-Phospho-D-glycerate. Reaction R00658.
3) 2-Phospho-D-glycerate <=> 3-Phospho-D-glycerate (R01518, EC 5.4.2.12). Catalysed by 2,3-bisphosphoglycerate-independent phosphoglycerate mutase: gpmI (K6I41_17810).
4) 3-Phospho-D-glycerate <=> 3-Phospho-D-glyceroyl phosphate. Reaction R01512.
5) 3-Phospho-D-glyceroyl phosphate <=> D-Glyceraldehyde 3-phosphate. D-Glyceraldehyde 3-phosphate + Orthophosphate + NAD+ <=> 3-Phospho-D-glyceroyl phosphate + NADH + H+ (R01061, EC 1.2.1.12). Catalysed by glyceraldehyde 3-phosphate dehydrogenase (phosphorylating): gap (K6I41_13070).
6) D-Glyceraldehyde 3-phosphate <=> Glycerone phosphate (R01015, EC 5.3.1.1). Catalysed by triosephosphate isomerase (TIM): tpiA (K6I41_17315).
7) Glycerone phosphate + D-Glyceraldehyde 3-phosphate <=> D-Fructose 1,6-bisphosphate. Reaction R01068.
8) D-Fructose 1,6-bisphosphate <=> D-Fructose 6-phosphate. D-Fructose 1,6-bisphosphate + H2O <=> D-Fructose 6-phosphate + Orthophosphate (R00762, EC 3.1.3.11). Catalysed by fructose-1,6-bisphosphatase I: K6I41_04495.

## Pentose phosphate pathway, non-oxidative phase, fructose-6P => ribose-5P (module M00007, complete in this genome)
1) D-Fructose 6-phosphate + D-Glyceraldehyde 3-phosphate <=> D-Erythrose 4-phosphate + D-Xylulose 5-phosphate (R01067, EC 2.2.1.1). Catalysed by transketolase: tkt (K6I41_10510), K6I41_14265.
2) D-Erythrose 4-phosphate + D-Fructose 6-phosphate <=> Sedoheptulose 7-phosphate + D-Glyceraldehyde 3-phosphate. Sedoheptulose 7-phosphate + D-Glyceraldehyde 3-phosphate <=> D-Erythrose 4-phosphate + D-Fructose 6-phosphate (R08575, EC 2.2.1.2). Catalysed by transaldolase: tal (K6I41_07020).
3) Sedoheptulose 7-phosphate + D-Glyceraldehyde 3-phosphate <=> D-Ribose 5-phosphate + D-Xylulose 5-phosphate (R01641, EC 2.2.1.1). Catalysed by transketolase: tkt, K6I41_14265.
4) D-Xylulose 5-phosphate <=> D-Ribulose 5-phosphate. Reaction R01529.
5) D-Ribulose 5-phosphate <=> D-Ribose 5-phosphate. D-Ribose 5-phosphate <=> D-Ribulose 5-phosphate (R01056, EC 5.3.1.6). Catalysed by ribose 5-phosphate isomerase A: rpiA (K6I41_07760).

## Benzoate degradation, benzoate => catechol / methylbenzoate => methylcatechol (module M00551, complete in this genome)
1) Benzoate <=> (1R,6S)-1,6-Dihydroxycyclohexa-2,4-diene-1-carboxylate. Benzoate + NADH + H+ + Oxygen <=> (1R,6S)-1,6-Dihydroxycyclohexa-2,4-diene-1-carboxylate + NAD+ (R05621, EC 1.14.12.10). Catalysed by benzoate/toluate 1,2-dioxygenase subunit alpha: benA (K6I41_12870); benzoate/toluate 1,2-dioxygenase subunit beta: benB (K6I41_12875); benzoate/toluate 1,2-dioxygenase reductase component: K6I41_12880.
2) (1R,6S)-1,6-Dihydroxycyclohexa-2,4-diene-1-carboxylate <=> Catechol. Reaction R00813.
3) New starting compound: Toluate <=> cis-1,2-Dihydroxy-4-methylcyclohexa-3,5-diene-1-carboxylate. Toluate + Oxygen + NADH + H+ <=> cis-1,2-Dihydroxy-4-methylcyclohexa-3,5-diene-1-carboxylate + NAD+ (R05290, EC 1.14.12.-). Catalysed by benzoate/toluate 1,2-dioxygenase subunit alpha: benA; benzoate/toluate 1,2-dioxygenase subunit beta: benB; benzoate/toluate 1,2-dioxygenase reductase component: K6I41_12880.
4) cis-1,2-Dihydroxy-4-methylcyclohexa-3,5-diene-1-carboxylate <=> 4-Methylcatechol. Reaction R05292.
5) New starting compound: o-Toluate <=> 1,2-Dihydroxy-6-methylcyclohexa-3,5-dienecarboxylate. o-Toluate + Oxygen + NADH + H+ <=> 1,2-Dihydroxy-6-methylcyclohexa-3,5-dienecarboxylate + NAD+ (R05428, EC 1.14.12.-). Catalysed by benzoate/toluate 1,2-dioxygenase subunit alpha: benA; benzoate/toluate 1,2-dioxygenase subunit beta: benB; benzoate/toluate 1,2-dioxygenase reductase component: K6I41_12880.
6) 1,2-Dihydroxy-6-methylcyclohexa-3,5-dienecarboxylate <=> 2,3-Dihydroxytoluene. Reaction R05314.
7) New starting compound: m-Methylbenzoate <=> 1,6-Dihydroxy-5-methylcyclohexa-2,4-dienecarboxylate. m-Methylbenzoate + NADH + Oxygen + H+ <=> 1,6-Dihydroxy-5-methylcyclohexa-2,4-dienecarboxylate + NAD+ (R05665, EC 1.14.12.-). Catalysed by benzoate/toluate 1,2-dioxygenase subunit alpha: benA; benzoate/toluate 1,2-dioxygenase subunit beta: benB; benzoate/toluate 1,2-dioxygenase reductase component: K6I41_12880.
8) 1,6-Dihydroxy-5-methylcyclohexa-2,4-dienecarboxylate <=> 2,3-Dihydroxytoluene. Reaction R05309.

## Isoleucine biosynthesis, threonine => 2-oxobutanoate => isoleucine (module M00570, complete in this genome)
1) L-Threonine <=> 2-Oxobutanoate. L-Threonine <=> 2-Oxobutanoate + Ammonia (R00996, EC 4.3.1.19). Catalysed by threonine dehydratase: K6I41_03390.
2) 2-Oxobutanoate <=> (S)-2-Aceto-2-hydroxybutanoate. Pyruvate + 2-Oxobutanoate <=> (S)-2-Aceto-2-hydroxybutanoate + CO2 (R08648, EC 2.2.1.6). Catalysed by acetolactate synthase I/III small subunit: ilvN (K6I41_16240).
3) (S)-2-Aceto-2-hydroxybutanoate <=> (R)-3-Hydroxy-3-methyl-2-oxopentanoate (R05069, EC 1.1.1.86). Catalysed by ketol-acid reductoisomerase: ilvC (K6I41_16235).
4) (R)-3-Hydroxy-3-methyl-2-oxopentanoate => (R)-2,3-Dihydroxy-3-methylpentanoate. (R)-2,3-Dihydroxy-3-methylpentanoate + NADP+ <=> (R)-3-Hydroxy-3-methyl-2-oxopentanoate + NADPH + H+ (R05068, EC 1.1.1.86). Catalysed by ketol-acid reductoisomerase: ilvC.
5) (R)-2,3-Dihydroxy-3-methylpentanoate <=> (S)-3-Methyl-2-oxopentanoic acid. Reaction R05070.
6) (S)-3-Methyl-2-oxopentanoic acid <=> L-Isoleucine. Reaction R02199.

## Pyrimidine deoxyribonucleotide biosynthesis, UDP => dTTP (module M00938, complete in this genome)
1) UDP <=> dUDP. Reaction R02018.
2) dUDP <=> dUTP. ATP + dUDP <=> ADP + dUTP (R02331, EC 2.7.4.6). Catalysed by nucleoside-diphosphate kinase: ndk (K6I41_16460).
3) dUTP <=> dUMP. dUTP + H2O <=> dUMP + Diphosphate (R02100, EC 3.6.1.23). Catalysed by dUTP diphosphatase: dut (K6I41_14775).
4) dUMP <=> dTMP. Reaction R02101 or R06613.
5) dTMP <=> dTDP. ATP + dTMP <=> ADP + dTDP (R02094, EC 2.7.4.9). Catalysed by dTMP kinase: tmk (K6I41_04675).
6) dTDP <=> dTTP. ATP + dTDP <=> ADP + dTTP (R02093, EC 2.7.4.6). Catalysed by nucleoside-diphosphate kinase: ndk.

## UDP-MurNAc biosynthesis, Fru-6P => UDP-MurNAc (module M00995, complete in this genome)
1) D-Fructose 6-phosphate <=> D-Glucosamine 6-phosphate. L-Glutamine + D-Fructose 6-phosphate <=> L-Glutamate + D-Glucosamine 6-phosphate (R00768, EC 2.6.1.16). Catalysed by glutamine---fructose-6-phosphate transaminase (isomerizing): glmS (K6I41_00430).
2) D-Glucosamine 6-phosphate <=> alpha-D-Glucosamine 1-phosphate. Reaction R02060.
3) alpha-D-Glucosamine 1-phosphate <=> N-Acetyl-alpha-D-glucosamine 1-phosphate. Acetyl-CoA + alpha-D-Glucosamine 1-phosphate <=> CoA + N-Acetyl-alpha-D-glucosamine 1-phosphate (R05332, EC 2.3.1.157). Catalysed by bifunctional UDP-N-acetylglucosamine pyrophosphorylase / glucosamine-1-phosphate N-acetyltransferase: glmU (K6I41_00435).
4) N-Acetyl-alpha-D-glucosamine 1-phosphate <=> UDP-N-acetyl-alpha-D-glucosamine. UTP + N-Acetyl-alpha-D-glucosamine 1-phosphate <=> Diphosphate + UDP-N-acetyl-alpha-D-glucosamine (R00416, EC 2.7.7.23). Catalysed by bifunctional UDP-N-acetylglucosamine pyrophosphorylase / glucosamine-1-phosphate N-acetyltransferase: glmU.
5) UDP-N-acetyl-alpha-D-glucosamine <=> UDP-N-acetyl-3-(1-carboxyvinyl)-D-glucosamine. Phosphoenolpyruvate + UDP-N-acetyl-alpha-D-glucosamine <=> UDP-N-acetyl-3-(1-carboxyvinyl)-D-glucosamine + Orthophosphate (R00660, EC 2.5.1.7). Catalysed by UDP-N-acetylglucosamine 1-carboxyvinyltransferase: murA (K6I41_15815).
6) UDP-N-acetyl-3-(1-carboxyvinyl)-D-glucosamine <=> UDP-N-acetylmuramate. Reaction R03191 or R03192.

## Tryptophan biosynthesis, chorismate => tryptophan (module M00023, complete in this genome)
1) Chorismate <=> Anthranilate. Chorismate + Ammonia <=> Anthranilate + Pyruvate + H2O (R00985, EC 4.1.3.27). Catalysed by anthranilate synthase component I: trpE (K6I41_17605); anthranilate synthase component II: K6I41_05430. Alternatively: Chorismate + L-Glutamine <=> Anthranilate + Pyruvate + L-Glutamate (R00986, EC 4.1.3.27). Catalysed by anthranilate synthase component I: trpE; anthranilate synthase component II: K6I41_05430.
2) Anthranilate <=> N-(5-Phospho-D-ribosyl)anthranilate. Reaction R01073.
3) N-(5-Phospho-D-ribosyl)anthranilate <=> 1-(2-Carboxyphenylamino)-1-deoxy-D-ribulose 5-phosphate. Reaction R03509.
4) 1-(2-Carboxyphenylamino)-1-deoxy-D-ribulose 5-phosphate <=> Indoleglycerol phosphate. Reaction R03508.
5) Indoleglycerol phosphate <=> L-Tryptophan. L-Serine + Indoleglycerol phosphate <=> L-Tryptophan + D-Glyceraldehyde 3-phosphate + H2O (R02722, EC 4.2.1.20). Catalysed by tryptophan synthase alpha chain: trpA (K6I41_02995).

## Purine degradation, xanthine => urea (module M00546, complete in this genome)
1) Xanthine <=> Urate. Reaction R02103 or R02107.
2) Urate <=> 5-Hydroxyisourate. Reaction R02106 or R09514.
3) 5-Hydroxyisourate <=> 5-Hydroxy-2-oxo-4-ureido-2,5-dihydro-1H-imidazole-5-carboxylate. 5-Hydroxyisourate + H2O <=> 5-Hydroxy-2-oxo-4-ureido-2,5-dihydro-1H-imidazole-5-carboxylate (R06601, EC 3.5.2.17). Catalysed by 5-hydroxyisourate hydrolase: uraH (K6I41_00640).
4) 5-Hydroxy-2-oxo-4-ureido-2,5-dihydro-1H-imidazole-5-carboxylate <=> (S)-Allantoin. Reaction R06604.
5) (S)-Allantoin <=> Allantoate. (S)-Allantoin + H2O <=> Allantoate (R02425, EC 3.5.2.5). Catalysed by allantoinase: puuE (K6I41_00650).
6) Allantoate <=> Urea. Allantoate + H2O <=> (S)-Ureidoglycolate + Urea (R02422, EC 3.5.3.4). Catalysed by allantoicase: alc (K6I41_00620).

## Arginine biosynthesis, ornithine => arginine (module M00844, complete in this genome)
1) Carbamoyl phosphate + L-Ornithine <=> L-Citrulline. Carbamoyl phosphate + L-Ornithine <=> Orthophosphate + L-Citrulline (R01398, EC 2.1.3.3). Catalysed by ornithine carbamoyltransferase: argF (K6I41_07390).
2) L-Citrulline + L-Aspartate <=> N-(L-Arginino)succinate. ATP + L-Citrulline + L-Aspartate <=> AMP + Diphosphate + N-(L-Arginino)succinate (R01954, EC 6.3.4.5). Catalysed by argininosuccinate synthase: argG (K6I41_13430).
3) N-(L-Arginino)succinate <=> L-Arginine + Fumarate. N-(L-Arginino)succinate <=> Fumarate + L-Arginine (R01086, EC 4.3.2.1). Catalysed by argininosuccinate lyase: argH (K6I41_17675).

## Adenine ribonucleotide biosynthesis, IMP => ADP,ATP (module M00049, complete in this genome)
1) IMP <=> N6-(1,2-Dicarboxyethyl)-AMP. Reaction R01135.
2) N6-(1,2-Dicarboxyethyl)-AMP <=> AMP. N6-(1,2-Dicarboxyethyl)-AMP <=> Fumarate + AMP (R01083, EC 4.3.2.2). Catalysed by adenylosuccinate lyase: purB.
3) AMP => ADP. Reaction R00127 or R00333.
